One subsystem of SRR9219937.asm1 (Gibbons-Lab/2021_microbiome_course_data), a genome-scale metabolic model of an organism or community that the file does not name: 5 reactions and 9 genes.
The model file names no subsystems; reactions are grouped by the subsystem or pathway that their identifiers have in BiGG, VMH, KEGG or MetaCyc, so a group may be only a fragment of its pathway.

1. Aldehyde dehydrogenase  formaldehyde  NAD, EC 1.2.1.46
   Formaldehyde + H2O + Nicotinamide adenine dinucleotide => Formate + 2 H+ + Nicotinamide adenine dinucleotide - reduced  (cytosol)
   Genes: k141_18_28 or k141_207_16 or k141_59_162

2. CYTBD2
   2 H+ [cytosol] + Menaquinol 8 [cytosol] + 0.5 O2 [cytosol] => H2O [cytosol] + 2 H+ [extracellular space] + Menaquinone 8 [cytosol]
   Genes: k141_38_160 and k141_38_70 and k141_77_30

3. Formyl coa hydrolase, EC 3.1.2.10
   Formyl-CoA(4-) + H2O => Coenzyme A + Formate + H+  (cytosol)
   Genes: k141_59_45

4. CMCBTFL
   Carboxymycobactin T (R=8 carbon, final carbon is carboxyl group) [cytosol] + Iron (Fe3+) [extracellular space] => Iron(III) chelated carboxymycobactin T (R=8 carbon, final carbon is carboxyl group) [cytosol]
   Genes: k141_88_24 and k141_88_25

5. CMCBTFU
   Iron(III) chelated carboxymycobactin T (R=8 carbon, final carbon is carboxyl group) => Carboxymycobactin T (R=8 carbon, final carbon is carboxyl group) + Iron (Fe3+) + H+  (cytosol)
   Genes: k141_88_24 and k141_88_25

Subsystem: Redox Metabolism